B_fragilis_NCTC9343 (cumbof/muODE): purine deoxyribonucleosides salvage
Organism: an organism or community that the file does not name
18 reactions and 4 genes.

1. ATP:2'-deoxy-5-hydroxymethylcytidine-5'-diphosphate phosphotransferase, EC 2.7.4.6
   ATP + 2'-Deoxy-5-hydroxymethylcytidine-5'-diphosphate ⇌ ADP + 2'-Deoxy-5-hydroxymethylcytidine-5'-triphosphate  (cytosol)
   Genes: NC_003228_3_3670
   KEGG R00139; MetaNetX MNXR106405

2. ATP:5-hydroxymethyldeoxycytidylate phosphotransferase, EC 2.7.4.12, 2.7.4.13, 2.7.4.9
   ADP + 2'-Deoxy-5-hydroxymethylcytidine-5'-diphosphate ⇌ H+ + ATP + 5-Hydroxymethyldeoxycytidylate  (cytosol)
   KEGG R00140; MetaNetX MNXR106406

3. ATP:UDP phosphotransferase, EC 2.7.4.6
   ATP + UDP ⇌ ADP + UTP  (cytosol)
   Genes: NC_003228_3_3670
   KEGG R00156; MetaNetX MNXR101935

4. ATP:GDP phosphotransferase, EC 2.7.4.6
   ATP + GDP ⇌ ADP + GTP  (cytosol)
   Genes: NC_003228_3_3670
   KEGG R00330; MetaNetX MNXR96119

5. ATP:nucleoside-diphosphate phosphotransferase, EC 2.7.4.6
   ATP + NDP ⇌ ADP + NTP  (cytosol)
   Genes: NC_003228_3_3670
   KEGG R00331; MetaNetX MNXR106478

6. ATP:CDP phosphotransferase, EC 2.7.4.6
   ATP + CDP ⇌ ADP + CTP  (cytosol)
   Genes: NC_003228_3_3670
   KEGG R00570; MetaNetX MNXR101936

7. ATP:IDP phosphotransferase, EC 2.7.4.6
   ATP + IDP ⇌ ADP + ITP  (cytosol)
   Genes: NC_003228_3_3670
   KEGG R00722; MetaNetX MNXR101941

8. ATP:dAMP phosphotransferase, EC 2.7.4.3
   H+ + ATP + dAMP ⇌ ADP + dADP  (cytosol)
   Genes: NC_003228_3_982
   KEGG R01547; MetaNetX MNXR96117

9. ATP:dADP phosphotransferase, EC 2.7.4.6
   ATP + dADP ⇌ ADP + dATP  (cytosol)
   Genes: NC_003228_3_3670
   KEGG R01137; MetaNetX MNXR101940

10. ATP:(d)GMP phosphotransferase, EC 2.7.4.8
   H+ + ATP + dGMP ⇌ ADP + dGDP  (cytosol)
   Genes: NC_003228_3_3436
   KEGG R02090; MetaNetX MNXR97320

11. ATP:dGDP phosphotransferase, EC 2.7.4.6
   ATP + dGDP ⇌ ADP + dGTP  (cytosol)
   Genes: NC_003228_3_3670
   KEGG R01857; MetaNetX MNXR96118

12. ATP:dTMP phosphotransferase, EC 2.7.4.12, 2.7.4.13, 2.7.4.9
   H+ + ATP + dTMP ⇌ ADP + dTDP  (cytosol)
   KEGG R02094; MetaNetX MNXR97804

13. ATP:dTDP phosphotransferase, EC 2.7.4.6
   ATP + dTDP ⇌ ADP + TTP  (cytosol)
   Genes: NC_003228_3_3670
   KEGG R02093; MetaNetX MNXR101937

14. ATP:dCDP phosphotransferase, EC 2.7.4.6
   ATP + dCDP ⇌ ADP + dCTP  (cytosol)
   Genes: NC_003228_3_3670
   KEGG R02326; MetaNetX MNXR101939

15. ATP:dUDP phosphotransferase, EC 2.7.4.6
   ATP + dUDP ⇌ ADP + dUTP  (cytosol)
   Genes: NC_003228_3_3670
   KEGG R02331; MetaNetX MNXR101938

16. ATP:dIDP phosphotransferase, EC 2.7.4.6
   ATP + dIDP ⇌ ADP + dITP  (cytosol)
   Genes: NC_003228_3_3670
   KEGG R03530; MetaNetX MNXR101934

17. ATP:deoxynucleoside 5'-phosphotransferase, EC 2.7.1.145, 2.7.1.21
   ATP + Deoxynucleoside ⇌ ADP + Deoxynucleoside 5'-phosphate  (cytosol)
   Genes: NC_003228_3_554
   KEGG R05806; MetaNetX MNXR109850

18. ATP:deoxynucleoside-phosphate phosphotransferase, EC 2.7.4.25, 2.7.4.14, 2.7.4.13
   ATP + Deoxynucleoside phosphate ⇌ ADP + Deoxynucleoside diphosphate  (cytosol)

Genes: NC_003228_3_3670, NC_003228_3_982, NC_003228_3_3436, NC_003228_3_554